Path2Models BMID000000140312: Xylene degradation
Organism: Brachyspira hyodysenteriae (strain ATCC 49526 / WA1)
3 reactions and 1 gene.
The model assigns no subsystems; reactions are grouped by the KEGG pathway of their KEGG reaction, so a group may be only a fragment of its pathway. Arrows are two-way because the pipeline did not curate directions.

1. R05298 (MNXR2998_i), EC 4.1.3.-, 4.1.3.39
   pyruvate + propanal <-> 4-hydroxy-2-oxohexanoate  (intracellular)
   KEGG R05298

2. R05297 (MNXR55808_i), EC 4.2.1.132, 4.2.1.80
   2-Hydroxy-cis-hex-2,4-dienoate + H2O <-> 4-hydroxy-2-oxohexanoate  (intracellular)
   KEGG R05297, R05864

3. acetaldehyde:NAD+ oxidoreductase (CoA-acetylating) (MNXR353_i), EC 1.2.1.10
   H(+) + NADH(2-) + acetyl-CoA(4-) <-> CoA + acetaldehyde + NAD(+)  (intracellular)
   Genes: MetaCyc_GJI7_567_MONOMER
   KEGG R00228